One subsystem of Burkholderiales bacterium 1_1_47 (cgj-tang/MAMBO_MCMC_run), a genome-scale metabolic model of Burkholderiales bacterium: 43 reactions and 35 genes.
The model file names no subsystems; reactions are grouped by the subsystem or pathway that their identifiers have in BiGG, VMH, KEGG or MetaCyc, so a group may be only a fragment of its pathway.

reaction | equation | compartment | EC | gene rule | PMID
L-asparagine reversible transport via proton symport | L-asparagine [extracellular] + proton [extracellular] <-> L-asparagine [cytosol] + proton [cytosol] | several | - | 0000000.0.peg.1134 [g73] or 0000000.0.peg.912 [g74] | -
L-aspartate transport via ABC system | L-aspartate(1-) [extracellular] + ATP [cytosol] + Water [cytosol] -> ADP [cytosol] + L-aspartate(1-) [cytosol] + proton [cytosol] + hydrogenphosphate [cytosol] | several | 3.6.3.21 | 0000000.0.peg.136 [g83] and 0000000.0.peg.230 [g84] | -
cadmium transport out via ABC system | ATP [cytosol] + Cadmium [cytosol] + Water [cytosol] -> ADP [cytosol] + Cadmium [extracellular] + proton [cytosol] + hydrogenphosphate [cytosol] | several | 3.6.3.3, 3.6.3.46 | 0000000.0.peg.1932 [g107] or 0000000.0.peg.2340 [g108] or 0000000.0.peg.681 [g109] | -
iron (II) transport via ABC system | ATP [cytosol] + Fe2+ [extracellular] + Water [cytosol] -> ADP [cytosol] + Fe2+ [cytosol] + proton [cytosol] + hydrogenphosphate [cytosol] | several | - | 0000000.0.peg.1337 [g190] | -
iron (III) transport via ABC system | ATP [cytosol] + Fe3+ [extracellular] + Water [cytosol] -> ADP [cytosol] + Fe3+ [cytosol] + proton [cytosol] + hydrogenphosphate [cytosol] | several | 3.6.3.30 | - | -
iron (III) dicitrate transport via ABC system | ATP [cytosol] + 2 Citrate [extracellular] + Fe3+ [extracellular] + Water [cytosol] -> ADP [cytosol] + 2 Citrate [cytosol] + Fe3+ [cytosol] + proton [cytosol] + hydrogenphosphate [cytosol] | several | - | 0000000.0.peg.309 [g191] | -
fumarate reversible transport via symport | Fumarate [extracellular] + proton [extracellular] <-> Fumarate [cytosol] + proton [cytosol] | several | - | 0000000.0.peg.1134 [g73] or 0000000.0.peg.1309 [g235] or 0000000.0.peg.912 [g74] | -
L-glutamine transport via ABC system | ATP [cytosol] + L-glutamine [extracellular] + Water [cytosol] -> ADP [cytosol] + L-glutamine [cytosol] + proton [cytosol] + hydrogenphosphate [cytosol] | several | 3.6.3.21 | 0000000.0.peg.1240 [g248] | -
L-glutamate transport via ABC system | ATP [cytosol] + L-glutamate(1-) [extracellular] + Water [cytosol] -> ADP [cytosol] + L-glutamate(1-) [cytosol] + proton [cytosol] + hydrogenphosphate [cytosol] | several | 3.6.3.21 | 0000000.0.peg.136 [g83] and 0000000.0.peg.230 [g84] | -
L-glutamate transport via proton symport, reversible | L-glutamate(1-) [extracellular] + proton [extracellular] <-> L-glutamate(1-) [cytosol] + proton [cytosol] | several | - | 0000000.0.peg.1709 [g262] or 0000000.0.peg.1910 [g263] | -
Gly-Cys ABC transporter | ATP [cytosol] + Gly-Cys [extracellular] + Water [cytosol] -> ADP [cytosol] + Gly-Cys [cytosol] + proton [cytosol] + hydrogenphosphate [cytosol] | several | - | 0000000.0.peg.2129 [g53] or (0000000.0.peg.2228 [g54] and 0000000.0.peg.2229 [g55]) | -
Glycyl-L-tyrosine transport via ABC system | ATP [cytosol] + Glycyl-L-tyrosine [extracellular] + Water [cytosol] -> ADP [cytosol] + Glycyl-L-tyrosine [cytosol] + proton [cytosol] + hydrogenphosphate [cytosol] | several | - | 0000000.0.peg.2129 [g53] or (0000000.0.peg.2228 [g54] and 0000000.0.peg.2229 [g55]) | -
hydrogen transport | Hydrogen [cytosol] <-> Hydrogen [extracellular] | several | - | - | -
Hexadecanoate transport via proton symport | proton [extracellular] + Hexadecanoate (n-C16:0) [extracellular] -> proton [cytosol] + Hexadecanoate (n-C16:0) [cytosol] | several | - | 0000000.0.peg.1251 [g277] | -
hexanesulfonate transport via ABC system | ATP [cytosol] + Water [cytosol] + hexanesulfonate [extracellular] -> ADP [cytosol] + proton [cytosol] + hexanesulfonate [cytosol] + hydrogenphosphate [cytosol] | several | - | 0000000.0.peg.255 [g101] and 0000000.0.peg.256 [g102] and 0000000.0.peg.257 [g103] and 0000000.0.peg.367 [g104] | -
L-histidine reversible transport via proton symport | proton [extracellular] + L-histidine [extracellular] <-> proton [cytosol] + L-histidine [cytosol] | several | - | - | -
L-cysteate transport via ABC system | L-cysteate(1-) [extracellular] + ATP [cytosol] + Water [cytosol] -> L-cysteate(1-) [cytosol] + ADP [cytosol] + proton [cytosol] + hydrogenphosphate [cytosol] | several | - | 0000000.0.peg.255 [g101] and 0000000.0.peg.256 [g102] and 0000000.0.peg.257 [g103] and 0000000.0.peg.367 [g104] | -
L-leucine reversible transport via proton symport | proton [extracellular] + L-leucine [extracellular] <-> proton [cytosol] + L-leucine [cytosol] | several | - | - | -
L-malate reversible transport via proton symport | proton [extracellular] + (S)-malate(2-) [extracellular] <-> proton [cytosol] + (S)-malate(2-) [cytosol] | several | - | 0000000.0.peg.1134 [g73] or 0000000.0.peg.912 [g74] | -
D-methionine transport via ABC system | ATP [cytosol] + Water [cytosol] + D-Methionine [extracellular] -> ADP [cytosol] + proton [cytosol] + D-Methionine [cytosol] + hydrogenphosphate [cytosol] | several | - | (0000000.0.peg.1076 [g330] and 0000000.0.peg.1890 [g331]) or (0000000.0.peg.1076 [g330] and 0000000.0.peg.2322 [g332]) or (0000000.0.peg.1076 [g330] and 0000000.0.peg.906 [g333] and 0000000.0.peg.907 [g334]) | -
L-methionine S-oxide transport via ABC system | ATP [cytosol] + Water [cytosol] + L-Methionine Sulfoxide [extracellular] -> ADP [cytosol] + proton [cytosol] + L-Methionine Sulfoxide [cytosol] + hydrogenphosphate [cytosol] | several | - | (0000000.0.peg.1076 [g330] and 0000000.0.peg.1890 [g331]) or (0000000.0.peg.1076 [g330] and 0000000.0.peg.2322 [g332]) or (0000000.0.peg.1076 [g330] and 0000000.0.peg.906 [g333] and 0000000.0.peg.907 [g334]) | -
L-methionine R-oxide transport via ABC system | ATP [cytosol] + Water [cytosol] + L-methionine-R-sulfoxide [extracellular] -> ADP [cytosol] + proton [cytosol] + L-methionine-R-sulfoxide [cytosol] + hydrogenphosphate [cytosol] | several | - | (0000000.0.peg.1076 [g330] and 0000000.0.peg.1890 [g331]) or (0000000.0.peg.1076 [g330] and 0000000.0.peg.2322 [g332]) or (0000000.0.peg.1076 [g330] and 0000000.0.peg.906 [g333] and 0000000.0.peg.907 [g334]) | -
L-methionine transport via ABC system | ATP [cytosol] + Water [cytosol] + L-methionine [extracellular] -> ADP [cytosol] + proton [cytosol] + L-methionine [cytosol] + hydrogenphosphate [cytosol] | several | - | (0000000.0.peg.1076 [g330] and 0000000.0.peg.1890 [g331]) or (0000000.0.peg.1076 [g330] and 0000000.0.peg.2322 [g332]) or (0000000.0.peg.1076 [g330] and 0000000.0.peg.906 [g333] and 0000000.0.peg.907 [g334]) | -
manganese transport via ABC system | ATP [cytosol] + Water [cytosol] + Mn2+ [extracellular] -> ADP [cytosol] + proton [cytosol] + Mn2+ [cytosol] + hydrogenphosphate [cytosol] | several | 3.6.3.35 | - | -
MOPS transport via ABC system | ATP [cytosol] + Water [cytosol] + 3-(n-Morpholino)Propanesulfonic Acid [extracellular] -> ADP [cytosol] + proton [cytosol] + 3-(n-Morpholino)Propanesulfonic Acid [cytosol] + hydrogenphosphate [cytosol] | several | - | 0000000.0.peg.255 [g101] and 0000000.0.peg.256 [g102] and 0000000.0.peg.257 [g103] and 0000000.0.peg.367 [g104] | -
methanesulfonate transport via ABC system (periplasm) | ATP [cytosol] + Water [cytosol] + methanesulfonate [extracellular] -> ADP [cytosol] + proton [cytosol] + methanesulfonate [cytosol] + hydrogenphosphate [cytosol] | several | - | 0000000.0.peg.255 [g101] and 0000000.0.peg.256 [g102] and 0000000.0.peg.257 [g103] and 0000000.0.peg.367 [g104] | -
nitrate transport in via proton symport | proton [extracellular] + Nitrate [extracellular] -> proton [cytosol] + Nitrate [cytosol] | several | - | 0000000.0.peg.2357 [g350] | -
nitrate transport in via nitrite antiport | Nitrite [cytosol] + Nitrate [extracellular] -> Nitrite [extracellular] + Nitrate [cytosol] | several | - | HMPREF0189_01818 [g362] | -
Octadecanoate transport via proton symport | proton [extracellular] + octadecanoate (n-C18:0) [extracellular] -> proton [cytosol] + octadecanoate (n-C18:0) [cytosol] | several | - | 0000000.0.peg.1251 [g277] | -
L-phenylalanine reversible transport via proton symport | proton [extracellular] + L-phenylalanine [extracellular] <-> proton [cytosol] + L-phenylalanine [cytosol] | several | - | - | -
phosphate transport via ABC system | ATP [cytosol] + Water [cytosol] + hydrogenphosphate [extracellular] -> ADP [cytosol] + proton [cytosol] + 2 hydrogenphosphate [cytosol] | several | 3.6.3.27 | 0000000.0.peg.1936 [g393] and 0000000.0.peg.1937 [g394] and 0000000.0.peg.1938 [g395] and 0000000.0.peg.1939 [g396] | -
L-serine reversible transport via proton symport | proton [extracellular] + L-serine [extracellular] <-> proton [cytosol] + L-serine [cytosol] | several | - | - | -
sulfate transport in via proton symport | proton [extracellular] + sulfate [extracellular] <-> proton [cytosol] + sulfate [cytosol] | several | - | 0000000.0.peg.72 [g443] | -
taurine transport via ABC system | ATP [cytosol] + Water [cytosol] + Taurine [extracellular] -> ADP [cytosol] + proton [cytosol] + hydrogenphosphate [cytosol] + Taurine [cytosol] | several | 3.6.3.36 | 0000000.0.peg.255 [g101] and 0000000.0.peg.256 [g102] and 0000000.0.peg.257 [g103] and 0000000.0.peg.367 [g104] | -
L-threonine reversible transport via proton symport | proton [extracellular] + L-threonine [extracellular] <-> proton [cytosol] + L-threonine [cytosol] | several | - | - | -
L-tryptophan reversible transport via proton symport | proton [extracellular] + L-tryptophan [extracellular] <-> proton [cytosol] + L-tryptophan [cytosol] | several | - | - | -
Tetradecanoate transport via proton symport | proton [extracellular] + tetradecanoate (n-C14:0) [extracellular] -> proton [cytosol] + tetradecanoate (n-C14:0) [cytosol] | several | - | 0000000.0.peg.1251 [g277] | -
L-tyrosine reversible transport via proton symport | proton [extracellular] + L-tyrosine [extracellular] <-> proton [cytosol] + L-tyrosine [cytosol] | several | - | - | -
Zinc transport out via antiport | proton [extracellular] + potassium [extracellular] + Zinc [cytosol] <-> proton [cytosol] + potassium [cytosol] + Zinc [extracellular] | several | - | 0000000.0.peg.1726 [g110] | -
Copper transport via ABC system | ATP [cytosol] + Cu2+ [extracellular] + Water [cytosol] -> ADP [cytosol] + Cu2+ [cytosol] + proton [cytosol] + hydrogenphosphate [cytosol] | several | 3.6.3.4 | 0000000.0.peg.1932 [g107] or 0000000.0.peg.2340 [g108] or 0000000.0.peg.681 [g109] | -
Copper export via ATPase | ATP [cytosol] + Cu2+ [cytosol] + Water [cytosol] -> ADP [cytosol] + Cu2+ [extracellular] + proton [cytosol] + hydrogenphosphate [cytosol] | several | 3.6.3, 3.6.3.4 | 0000000.0.peg.1932 [g107] or 0000000.0.peg.2340 [g108] or 0000000.0.peg.681 [g109] | -
magnesium transport via ABC system | ATP [cytosol] + Water [cytosol] + magnesium [extracellular] -> ADP [cytosol] + proton [cytosol] + magnesium [cytosol] + hydrogenphosphate [cytosol] | several | 3.6.3.2 | - | -
magnesium transport in/out via permease (no H+) | magnesium [cytosol] <-> magnesium [extracellular] | several | - | 0000000.0.peg.1199 [g335] | -

Genes: 0000000.0.peg.1134, 0000000.0.peg.912, 0000000.0.peg.136, 0000000.0.peg.230, 0000000.0.peg.1932, 0000000.0.peg.2340, 0000000.0.peg.681, 0000000.0.peg.1337, 0000000.0.peg.309, 0000000.0.peg.1309, 0000000.0.peg.1240, 0000000.0.peg.1709, 0000000.0.peg.1910, 0000000.0.peg.2129, 0000000.0.peg.2228, 0000000.0.peg.2229, 0000000.0.peg.1251, 0000000.0.peg.255, 0000000.0.peg.256, 0000000.0.peg.257, 0000000.0.peg.367, 0000000.0.peg.1076, 0000000.0.peg.1890, 0000000.0.peg.2322, 0000000.0.peg.906, 0000000.0.peg.907, 0000000.0.peg.1199, 0000000.0.peg.2357, HMPREF0189_01818, 0000000.0.peg.1936, 0000000.0.peg.1937, 0000000.0.peg.1938, 0000000.0.peg.1939, 0000000.0.peg.72, 0000000.0.peg.1726

Subsystem: Transport